One subsystem of AGORA2 Proteus mirabilis HI4320, a genome-scale metabolic model of Proteus mirabilis HI4320, version 2.01: 20 reactions and 13 genes.
Reactions are grouped by the subsystem they have in other AGORA2 strains.

1. acetyl-CoA C-acyltransferase (butanoyl-CoA) (r), EC 2.3.1.16
   Acetyl-CoA + Butanoyl-CoA ⇌ 3-Oxohexanoyl-CoA + Coenzyme A  (cytoplasm)
   Genes: fadI [PMI_RS08865] or fadA [PMI_RS17635] or fadI [PMI_RS08865] or fadA [PMI_RS17635]

2. acetyl-CoA C-acyltransferase (hexanoyl-CoA) (r), EC 2.3.1.16
   Acetyl-CoA + Hexanoyl-CoA (n-C6:0CoA) ⇌ 3-Oxooctanoyl-CoA + Coenzyme A  (cytoplasm)
   Genes: fadI [PMI_RS08865] or fadA [PMI_RS17635]

3. acetyl-CoA C-acyltransferase (octanoyl-CoA) (r), EC 2.3.1.16
   Acetyl-CoA + Octanoyl-CoA (n-C8:0CoA) ⇌ 3-Oxodecanoyl-CoA + Coenzyme A  (cytoplasm)
   Genes: fadI [PMI_RS08865] or fadA [PMI_RS17635]

4. acetyl-CoA C-acyltransferase (decanoyl-CoA) (r), EC 2.3.1.16
   Acetyl-CoA + Decanoyl-CoA (n-C10:0CoA) ⇌ 3-Oxododecanoyl-CoA + Coenzyme A  (cytoplasm)
   Genes: fadI [PMI_RS08865] or fadA [PMI_RS17635]

5. acetyl-CoA C-acyltransferase (dodecanoyl-CoA) (r), EC 2.3.1.16
   Acetyl-CoA + Dodecanoyl-CoA (n-C12:0CoA) ⇌ 3-Oxotetradecanoyl-CoA + Coenzyme A  (cytoplasm)
   Genes: fadA [PMI_RS17635] or fadI [PMI_RS08865]

6. acetyl-CoA C-acyltransferase (tetradecanoyl-CoA) (r), EC 2.3.1.16
   Acetyl-CoA + Tetradecanoyl-CoA (n-C14:0CoA) ⇌ 3-oxopalmitoyl-CoA(4-) + Coenzyme A  (cytoplasm)
   Genes: fadA [PMI_RS17635] or fadI [PMI_RS08865]

7. O-Acylcarnitine acylhydrolase
   Water + O-Acylcarnitine ⇌ R total + L-Carnitine + proton  (cytoplasm)
   Genes: pgl [WP_012367675.1] or pgl [PMI_RS02960]

8. crotonobetainyl-CoA: carnitine CoA transferase, EC 2.8.3.21
   L-Carnitine + crotonobetainyl-CoA ⇌ L-Carnitinyl-CoA + crotonobetaine  (cytoplasm)
   Genes: caiB [PMI_RS13085]

9. Butyrobetainyl-CoA conversion to crotonobetainyl-CoA
   gamma-butyrobetainyl-CoA + Nicotinamide adenine dinucleotide ⇌ crotonobetainyl-CoA + proton + Nicotinamide adenine dinucleotide - reduced  (cytoplasm)

10. Acylcoa Hydrolase, Cis, Cis-11, 14-Eicosadienoyl Coenzyme A
   cis,cis-11,14-eicosadienoyl-CoA + Water → Coenzyme A + Cis,Cis-11,14-Eicosadienoic Acid + proton  (cytoplasm)
   Genes: fghA [PMI_RS02215] or fghA [WP_004252226.1]

11. (13Z,16Z)-Docosadi-13,16-enoyl-CoA hydrolase
   (13Z,16Z)-Docosadi-13,16-enoyl-CoA + Water ⇌ Coenzyme A + 13,16-Docosadienoic acid + 2 proton  (cytoplasm)
   Genes: fghA [WP_004252226.1] or fghA [PMI_RS02215]

12. fatty-acyl-ACP hydrolase, EC 3.1.2.21
   Water + Octanoyl-ACP (n-C8:0ACP) → acyl carrier protein + proton + octanoate (n-C8:0)  (cytoplasm)
   Genes: fghA [WP_004252226.1] or fghA [PMI_RS02215]

13. Acetyl Coenzyme A Acp Transacylase, EC 2.3.1.38
   acyl carrier protein + Acetyl-CoA ⇌ Acetyl-ACP + Coenzyme A  (cytoplasm)
   Genes: PMI_RS04215 and (PMI_RS14375 or fabF [PMI_RS04235])

14. fatty-acyl-ACP hydrolase
   Decanoyl-ACP (n-C10:0ACP) + Water ⇌ acyl carrier protein + caprate + proton  (cytoplasm)
   Genes: fghA [WP_004252226.1] or fghA [PMI_RS02215]

15. Malonyl Coenzyme A-Acp Transacylase, EC 2.3.1.85
   acyl carrier protein + Malonyl-CoA ⇌ Coenzyme A + Malonyl-[acyl-carrier protein]  (cytoplasm)
   Genes: fabD [WP_012367763.1] or PMI_RS14345 or fabD [PMI_RS04220]

16. (3S)-3-Hydroxyacyl-CoA:NAD+ oxidoreductase
   (S)-3-Hydroxyacyl-CoA + Nicotinamide adenine dinucleotide ⇌ 3-Oxoacyl-CoA + proton + Nicotinamide adenine dinucleotide - reduced  (cytoplasm)
   Genes: fadB [PMI_RS17640] or fadJ [PMI_RS08860]

17. Palmitoyl Coenzyme A Hydrolase, EC 3.1.2.2
   clupanodonyl CoA + Water → clupanodonic acid + Coenzyme A + proton  (cytoplasm)
   Genes: fghA [WP_004252226.1] or fghA [PMI_RS02215]

18. Palmitoyl Coenzyme A Hydrolase, EC 3.1.2.2
   11Z,14Z,17Z-Eicosatrienoyl Coenzyme A + Water → 11,14,17-Eicosatrienoic acid + Coenzyme A + proton  (cytoplasm)
   Genes: fghA [PMI_RS02215] or fghA [WP_004252226.1]

19. Palmitoyl Coenzyme A Hydrolase, EC 3.1.2.2
   adrenyl coenzyme A + Water → adrenic acid + Coenzyme A + proton  (cytoplasm)
   Genes: fghA [WP_004252226.1] or fghA [PMI_RS02215]

20. Palmitoyl-CoA:retinol O-acyltransferase
   O2 + Palmitoyl-CoA (n-C16:0CoA) + All-trans-Retinol → Retinyl Palmitate + Coenzyme A + Water  (cytoplasm)
   Genes: pta [WP_004248391.1] or pta [PMI_RS08690]

Genes: fadI, fadA, pgl, PMI_RS04215, PMI_RS14375, fabF, fghA, caiB, fadB, fadJ, fabD, PMI_RS14345, pta

Subsystem: Fatty acid oxidation